EMBL GEMs Bacteroides coprophilus DSM 18228 JCM 13818: Pyruvate metabolism
Organism: Bacteroides coprophilus DSM 18228 JCM 13818
10 reactions and 11 genes.
The model file names no subsystems; reactions are grouped by the subsystem or pathway that their identifiers have in BiGG, VMH, KEGG or MetaCyc, so a group may be only a fragment of its pathway.

- Acetate + ATP <=> Acetyl phosphate + ADP in the cytosol. Acetate kinase (EC 2.7.2.15), encoded by purT [WP_008141711_1] or I6J50_RS16740 [WP_008142728_1].
- Acetyl-CoA + Phosphate <=> Acetyl phosphate + CoA in the cytosol. Phosphotransacetylase (EC 2.3.1.8), encoded by I6J50_RS13665 [WP_008139945_1] or pta [WP_008142726_1].
- Acetol + H+ + NADPH => (S)-Propane-1,2-diol + NADP+ in the cytosol. Aldose reductase (acetol), no gene assigned.
- D-Lactate + NAD+ <=> H+ + NADH + Pyruvate in the cytosol. D-lactate dehydrogenase (EC 1.1.1.28), encoded by I6J50_RS09705 [WP_008141310_1].
- CoA + Pyruvate => Acetyl-CoA + Formate in the cytosol. Pyruvate formate lyase (EC 2.3.1.54), encoded by pflB [WP_008140577_1] or (pflA [WP_008140575_1] and pflB [WP_008140577_1]).
- CoA + H+ + Pyruvate + Flavodoxin (oxidized) - obsolete => Acetyl-CoA + CO2 + Flavodoxin (reduced) - obsolete in the cytosol. Pyruvate flavodoxin oxidoreductase (EC 1.2.7.-, 1.2.7.1), encoded by I6J50_RS16470 [WP_022276827_1] and I6J50_RS00580 [WP_040311383_1].
- H+ + Pyruvate => Acetaldehyde + CO2 in the cytosol. Pyruvate decarboxylase (EC 4.1.1.1), encoded by I6J50_RS06020 [WP_008142340_1].
- Acetaldehyde + H+ + NADH => Ethanol + NAD+ in the cytosol. Alcohol dehydrogenase  reverse rxn  acetaldehyde   ethanol (EC 1.1.1.71), encoded by I6J50_RS06020 [WP_008142340_1].
- Ethanol + NAD+ <=> Acetaldehyde + H+ + NADH in the cytosol. Alcohol dehydrogenase (ethanol) (EC 1.1.1.71), encoded by I6J50_RS06020 [WP_008142340_1].
- H+ + Oxaloacetate => CO2 + Pyruvate in the cytosol. Oxaloacetate decarboxylase (EC 4.1.1.3), encoded by I6J50_RS10185 [WP_008145475_1].